De Novo Triacylglycerol Biosynthesis TG(20:3(5Z,8Z,11Z)/20:3(8Z,11Z,14Z)/22:2(13Z,16Z)) (SMP0076611, PW077627)

Organism: Bos taurus
Category: Metabolite Pathway / Metabolic
Propagated by homology from SMP0034914

Description:
A triglyceride (TG, triacylglycerol, TAG, or triacylglyceride) is an ester derived from glycerol and three fatty acids. Triglycerides are the main constituents of body fat in humans and other animals, as well as vegetable fat. They are also present in the blood to enable the bidirectional transference of adipose fat and blood glucose from the liver, and are a major component of human skin oils (Wikipedia). De novo biosynthesis of triglycerides is also known as the phosphatidic acid pathway, and it is mainly associated with the liver and adipose tissue. All membrane-localized enzymes are coloured dark green in the image. First, dihydroxyacetone phosphate (or glycerone phosphate) from glycolysis is used by the cytosolic enzyme glycerol-3-phosphate dehydrogenase [NAD(+)] to synthesize sn-glycerol 3-phosphate. Second, the mitochondrial outer membrane enzyme glycerol-3-phosphate acyltransferase esterifies an acyl-group to the sn-1 position of sn-glycerol 3-phosphate to form 1-acyl-sn-glycerol 3-phosphate (lysophosphatidic acid or LPA). The next three steps are localized to the endoplasmic reticulum membrane. The enzyme 1-acyl-sn-glycerol-3-phosphate acyltransferase converts LPA into phosphatidic acid (1,2-diacyl-sn-glycerol 3-phosphate) by esterifying an acyl-group to the sn-2 position of the glycerol backbone. Next, magnesium-dependent phosphatidate phosphatase catalyzes the conversion of phosphatidic acid into diacylglycerol. Last, the enzyme diacylglycerol O-acyltransferase synthesizes triacylglycerol from diacylglycerol and a fatty acyl-CoA.

Steps:
1. NADH + Dihydroxyacetone phosphate + Hydrogen Ion => NAD + Glycerol 3-phosphate; catalyst: Glycerol-3-phosphate dehydrogenase [NAD(+)], cytoplasmic (GPD1)
2. Meadoyl-CoA + Glycerol 3-phosphate => Coenzyme A + LPA(20:3(5Z,8Z,11Z)/0:0); catalyst: Dihydroxyacetone phosphate acyltransferase (GNPAT)
3. Transport: LPA(20:3(5Z,8Z,11Z)/0:0) [Mitochondrial Outer Membrane] => LPA(20:3(5Z,8Z,11Z)/0:0) [Endoplasmic Reticulum Membrane]
4. Dihomo-gamma-Linolenoyl-CoA + LPA(20:3(5Z,8Z,11Z)/0:0) => Coenzyme A + PA(20:3(5Z,8Z,11Z)/20:3(8Z,11Z,14Z)); catalyst: 1-acyl-sn-glycerol-3-phosphate acyltransferase alpha (AGPAT1)
5. Water + PA(20:3(5Z,8Z,11Z)/20:3(8Z,11Z,14Z)) => DG(20:3(5Z,8Z,11Z)/20:3(8Z,11Z,14Z)/0:0) + Phosphate; catalyst: Lipin 1 (LPIN1)
6. DG(20:3(5Z,8Z,11Z)/20:3(8Z,11Z,14Z)/0:0) + Docosadienoyl-CoA => Coenzyme A + TG(20:3(5Z,8Z,11Z)/20:3(8Z,11Z,14Z)/22:2(13Z,16Z)); catalyst: Diacylglycerol O-acyltransferase 1 (DGAT1)

Linked pathways:
Glycolysis via Dihydroxyacetone phosphate

Proteins:
Glycerol-3-phosphate dehydrogenase [NAD(+)], cytoplasmic (GPD1, Q5EA88); Dihydroxyacetone phosphate acyltransferase (GNPAT, A4IF87); Lipin 1 (LPIN1, E1BPE8); Diacylglycerol O-acyltransferase 1 (DGAT1, Q8MK44); 1-acyl-sn-glycerol-3-phosphate acyltransferase alpha (AGPAT1, Q95JH2)

Metabolites:
Coenzyme A; DG(20:3(5Z,8Z,11Z)/20:3(8Z,11Z,14Z)/0:0); Dihomo-gamma-Linolenoyl-CoA; Dihydroxyacetone phosphate; Docosadienoyl-CoA; Glycerol 3-phosphate; Hydrogen Ion; LPA(20:3(5Z,8Z,11Z)/0:0); Meadoyl-CoA; NAD; NADH; PA(20:3(5Z,8Z,11Z)/20:3(8Z,11Z,14Z)); Phosphate; TG(20:3(5Z,8Z,11Z)/20:3(8Z,11Z,14Z)/22:2(13Z,16Z)); Water

References:
PMID 8944226, PMID 16305752, PMID 11860120, PMID 19393038, PMID 11827942, PMID 12077321